Citrate cycle (TCA cycle) in Aerococcus viridans
Subsystem of KBase model GCF_001543285.1, a genome-scale metabolic model of Aerococcus viridans. It holds 3 reactions and 2 genes.
The model file names no subsystems; reactions are grouped by the subsystem or pathway that their identifiers have in BiGG, VMH, KEGG or MetaCyc, so a group may be only a fragment of its pathway.

1. Isocitrate:NAD+ oxidoreductase (decarboxylating), EC 1.1.1.286, 1.1.1.41
   NAD + Isocitrate -> NADH + CO2 + 2-Oxoglutarate  (cytosol)
   Genes: AWM76_RS09675

2. acetyl-CoA:oxaloacetate C-acetyltransferase (thioester-hydrolysing), EC 2.3.3.1, 2.3.3.16, 2.3.3.3
   H2O + Acetyl-CoA + Oxaloacetate -> CoA + H+ + Citrate  (cytosol)
   Genes: AWM76_RS01355

3. Succinate:CoA ligase (ADP-forming), EC 6.2.1.5
   ATP + CoA + Succinate -> ADP + Phosphate + Succinyl-CoA  (cytosol)

Genes: AWM76_RS09675, AWM76_RS01355